bin_24_unicycler (gzampieri/coco_paper): Glycolysis / Gluconeogenesis
Organism: an organism or community that the file does not name
17 reactions and 19 genes.
The model file names no subsystems; reactions are grouped by the subsystem or pathway that their identifiers have in BiGG, VMH, KEGG or MetaCyc, so a group may be only a fragment of its pathway.

reaction | equation | compartment | EC | gene rule | PMID
Alcohol dehydrogenase (ethanol, NADP) | Ethanol + NADP+ <-> Acetaldehyde + H+ + NADPH | cytosol | 1.1.1.1, 1.1.1.184, 1.1.1.2 | - | -
Enolase | D-Glycerate 2-phosphate <-> H2O + Phosphoenolpyruvate | cytosol | 4.2.1.11 | bin_24_unicycler__1_275 | -
Pyruvate kinase | ADP + H+ + Phosphoenolpyruvate -> ATP + Pyruvate | cytosol | 2.7.1.40 | bin_24_unicycler__7_5 | -
L-lactate dehydrogenase | L-Lactate + NAD+ <-> H+ + NADH + Pyruvate | cytosol | 1.1.1.27 | - | -
Glycine-cleavage complex | NAD+ + Dihydrolipolprotein -> H+ + NADH + Lipoylprotein | cytosol | 1.8.1.4 | (bin_24_unicycler__2_293 and bin_24_unicycler__5_71 and bin_24_unicycler__5_72) or (bin_24_unicycler__2_293 and bin_24_unicycler__5_71 and bin_24_unicycler__5_72 and bin_24_unicycler__5_73) | -
Hexokinase (D-glucose:ATP) | ATP + D-Glucose -> ADP + D-Glucose 6-phosphate + H+ | cytosol | 2.7.1.2 | bin_24_unicycler__17_7 or bin_24_unicycler__1_37 | -
Glucose-6-phosphate isomerase | D-Glucose 6-phosphate <-> D-Fructose 6-phosphate | cytosol | 5.3.1.9 | - | -
Phosphofructokinase | ATP + D-Fructose 6-phosphate -> ADP + D-Fructose 1,6-bisphosphate + H+ | cytosol | 2.7.1.11 | bin_24_unicycler__7_2 or bin_24_unicycler__7_6 | -
Fructose-bisphosphate aldolase | D-Fructose 1,6-bisphosphate <-> Dihydroxyacetone phosphate + Glyceraldehyde 3-phosphate | cytosol | 4.1.2.13 | bin_24_unicycler__5_6 or bin_24_unicycler__7_3 | -
Triose-phosphate isomerase | Dihydroxyacetone phosphate <-> Glyceraldehyde 3-phosphate | cytosol | 5.3.1.1 | bin_24_unicycler__1_276 or bin_24_unicycler__1_277 | -
Glyceraldehyde-3-phosphate dehydrogenase | Glyceraldehyde 3-phosphate + NAD+ + Phosphate <-> 3-Phospho-D-glyceroyl phosphate + H+ + NADH | cytosol | 1.2.1.59 | bin_24_unicycler__1_278 | -
Glyceraldehyde-3-phosphate dehydrogenase (NAD(P)+) (phosphorylating) | 3-Phospho-D-glyceroyl phosphate + H+ + NADPH -> Glyceraldehyde 3-phosphate + NADP+ + Phosphate | cytosol | 1.2.1.59 | bin_24_unicycler__1_278 | -
Phosphoglycerate kinase | 3-Phospho-D-glycerate + ATP <-> 3-Phospho-D-glyceroyl phosphate + ADP | cytosol | 2.7.2.3 | bin_24_unicycler__1_277 | -
Phosphoglycerate mutase | D-Glycerate 2-phosphate <-> 3-Phospho-D-glycerate | cytosol | 5.4.2.12 | bin_24_unicycler__2_113 or bin_24_unicycler__2_300 | -
Glycogen phosphorylase | Glycogen + Phosphate -> D-Glucose 1-phosphate | cytosol | - | bin_24_unicycler__7_32 | -
Glucose-1-phosphate adenylyltransferase | ATP + D-Glucose 1-phosphate + H+ -> ADPglucose + Diphosphate | cytosol | 2.7.7.27 | - | -
Glycogen synthase (ADPGlc) | ADPglucose -> ADP + Glycogen + H+ | cytosol | 2.4.1.21 | bin_24_unicycler__7_28 | -